Cardiolipin Biosynthesis CL(a-13:0/i-20:0/i-22:0/i-24:0) (SMP0048137, PW049043)

Organism: Homo sapiens
Category: Disease

Steps:
1. NADH + Dihydroxyacetone phosphate + Hydrogen Ion => NAD + Glycerol 3-phosphate; enzyme: Glycerol-3-phosphate dehydrogenase [NAD(+)], cytoplasmic (GPD1)
2. Anteisotridecanoyl-CoA + Glycerol 3-phosphate => Coenzyme A + LPA(a-13:0/0:0); enzyme: Glycerol-3-phosphate acyltransferase 1, mitochondrial (GPAM)
3. LPA(a-13:0/0:0) + Isoeicosanoyl-CoA => Coenzyme A + PA(a-13:0/i-20:0); enzyme: 1-acyl-sn-glycerol-3-phosphate acyltransferase epsilon (AGPAT5)
4. Cytidine triphosphate + PA(a-13:0/i-20:0) => CDP-DG(a-13:0/i-20:0) + Pyrophosphate; enzyme: Phosphatidate cytidylyltransferase 2 (CDS2); EC 2.7.7.41
5. CDP-DG(a-13:0/i-20:0) + Glycerol 3-phosphate => Cytidine monophosphate + PGP(a-13:0/i-20:0); enzyme: CDP-diacylglycerol--glycerol-3-phosphate 3-phosphatidyltransferase, mitochondrial (PGS1); EC 2.7.8.5
6. Water + PGP(a-13:0/i-20:0) => PG(a-13:0/i-20:0) + Phosphate; enzyme: Phosphatidylglycerophosphatase and protein-tyrosine phosphatase 1 (PTPMT1)
7. PG(a-13:0/i-20:0) + CDP-DG(i-22:0/i-24:0) => Cytidine monophosphate + CL(a-13:0/i-20:0/i-22:0/i-24:0); enzyme: Cardiolipin synthase (CRLS1)

Linked pathways:
Glycolysis via Dihydroxyacetone phosphate

Proteins:
Phosphatidate cytidylyltransferase 2 (CDS2, O95674); Cardiolipin synthase (CRLS1, Q9UJA2); CDP-diacylglycerol--glycerol-3-phosphate 3-phosphatidyltransferase, mitochondrial (PGS1, Q32NB8); Glycerol-3-phosphate acyltransferase 1, mitochondrial (GPAM, Q9HCL2); Glycerol-3-phosphate dehydrogenase [NAD(+)], cytoplasmic (GPD1, P21695); Phosphatidylglycerophosphatase and protein-tyrosine phosphatase 1 (PTPMT1, Q8WUK0); 1-acyl-sn-glycerol-3-phosphate acyltransferase epsilon (AGPAT5, Q9NUQ2)

Metabolites:
Anteisotridecanoyl-CoA; CDP-DG(a-13:0/i-20:0); CDP-DG(i-22:0/i-24:0); CL(a-13:0/i-20:0/i-22:0/i-24:0); Coenzyme A; Cytidine monophosphate; Cytidine triphosphate; Dihydroxyacetone phosphate; Glycerol 3-phosphate; Hydrogen Ion; Isoeicosanoyl-CoA; LPA(a-13:0/0:0); NAD; NADH; PA(a-13:0/i-20:0); PG(a-13:0/i-20:0); PGP(a-13:0/i-20:0); Phosphate; Pyrophosphate; Water

Summary:
Cardiolipin (CL) is an important component of the inner mitochondrial membrane where it constitutes about 20% of the total lipid composition. It is essential for the optimal function of numerous enzymes that are involved in mitochondrial energy metabolism. (Wikipedia) Cardiolipin biosynthesis occurs mainly in the mitochondria, but there also exists an alternative synthesis route for CDP-diacylglycerol that takes place in the endoplasmic reticulum. This second route may supplement this pathway. All membrane-localized enzymes are coloured dark green in the image. First, dihydroxyacetone phosphate (or glycerone phosphate) from glycolysis is used by the cytosolic enzyme glycerol-3-phosphate dehydrogenase [NAD(+)] to synthesize sn-glycerol 3-phosphate. Second, the mitochondrial outer membrane enzyme glycerol-3-phosphate acyltransferase esterifies an acyl-group to the sn-1 position of sn-glycerol 3-phosphate to form 1-acyl-sn-glycerol 3-phosphate (lysophosphatidic acid or LPA). Third, the enzyme 1-acyl-sn-glycerol-3-phosphate acyltransferase converts LPA into phosphatidic acid (PA or 1,2-diacyl-sn-glycerol 3-phosphate) by esterifying an acyl-group to the sn-2 position of the glycerol backbone. PA is then transferred to the inner mitochondrial membrane to continue cardiolipin synthesis. Fourth, magnesium-dependent phosphatidate cytidylyltransferase catalyzes the conversion of PA into CDP-diacylglycerol. Fifth, CDP-diacylglycerol--glycerol-3-phosphate 3-phosphatidyltransferase synthesizes phosphatidylglycerophosphate (PGP). Sixth, phosphatidylglycerophosphatase and protein-tyrosine phosphatase dephosphorylates PGP to form phosphatidylglycerol (PG). Last, cardiolipin synthase catalyzes the synthesis of cardiolipin by transferring a phosphatidyl group from a second CDP-diacylglycerol to PG. It requires a divalent metal cation cofactor. Newly synthesized cardiolipins undergo remodeling, a process carried out by the enzyme tafazzin. A mutated tafazzin gene disrupts this post-synthetic remodeling and causes Barth syndrome (BTHS), an X-linked human disease (PMID: 16973164). BTHS patients seem to lack acyl specificity and consequently, many potential cardiolipin species can exist (PMID: 16226238).

References:
PMID 16678169, PMID 21173190, PMID 22409430, PMID 18238778, PMID 16460752, PMID 24549054, PMID 7772607, PMID 14702039, PMID 17974005